A KEGG organism pathway
Organism: Paenibacillus sp. FSL H7-0737 (Prokaryotes > Bacteria > Bacilli > Paenibacillus)
Projected from a reference pathway through KEGG orthologs, so not all of it need apply to this organism.

[Reaction sequence 1]
1) Phosphoenolpyruvate + D-Erythrose 4-phosphate => 2-Dehydro-3-deoxy-D-arabino-heptonate 7-phosphate. Phosphoenolpyruvate + D-Erythrose 4-phosphate + H2O <=> 2-Dehydro-3-deoxy-D-arabino-heptonate 7-phosphate + Orthophosphate (R01826, EC 2.5.1.54). Catalysed by 3-deoxy-7-phosphoheptulonate synthase: H70737_08295; 3-deoxy-7-phosphoheptulonate synthase / chorismate mutase: H70737_26625.
2) 2-Dehydro-3-deoxy-D-arabino-heptonate 7-phosphate => 3-Dehydroquinate. 2-Dehydro-3-deoxy-D-arabino-heptonate 7-phosphate <=> 3-Dehydroquinate + Orthophosphate (R03083, EC 4.2.3.4). Catalysed by 3-dehydroquinate synthase: H70737_21105.
3) 3-Dehydroquinate <=> 3-Dehydroshikimate. 3-Dehydroquinate <=> 3-Dehydroshikimate + H2O (R03084, EC 4.2.1.10). Catalysed by 3-dehydroquinate dehydratase I: H70737_04290.
4) 3-Dehydroshikimate <=> Shikimate. Shikimate + NADP+ <=> 3-Dehydroshikimate + NADPH + H+ (R02413, EC 1.1.1.25). Catalysed by shikimate dehydrogenase: H70737_07440.
5) Shikimate => Shikimate 3-phosphate. ATP + Shikimate <=> ADP + Shikimate 3-phosphate (R02412, EC 2.7.1.71). Catalysed by shikimate kinase: H70737_11705.
6) Shikimate 3-phosphate <=> 5-O-(1-Carboxyvinyl)-3-phosphoshikimate. Phosphoenolpyruvate + Shikimate 3-phosphate <=> Orthophosphate + 5-O-(1-Carboxyvinyl)-3-phosphoshikimate (R03460, EC 2.5.1.19). Catalysed by 3-phosphoshikimate 1-carboxyvinyltransferase: H70737_11715, H70737_19125.
7) 5-O-(1-Carboxyvinyl)-3-phosphoshikimate => Chorismate. 5-O-(1-Carboxyvinyl)-3-phosphoshikimate <=> Chorismate + Orthophosphate (R01714, EC 4.2.3.5). Catalysed by chorismate synthase: H70737_19120, H70737_21110.

[Reaction sequence 2]
1) Chorismate => Anthranilate. Chorismate + Ammonia <=> Anthranilate + Pyruvate + H2O (R00985, EC 4.1.3.27). Catalysed by anthranilate synthase component I: H70737_21095. Alternatively: Chorismate + L-Glutamine <=> Anthranilate + Pyruvate + L-Glutamate (R00986, EC 4.1.3.27). Catalysed by anthranilate synthase component I: H70737_21095.
2) Anthranilate <=> N-(5-Phospho-D-ribosyl)anthranilate. N-(5-Phospho-D-ribosyl)anthranilate + Diphosphate <=> Anthranilate + 5-Phospho-alpha-D-ribose 1-diphosphate (R01073, EC 2.4.2.18). Catalysed by anthranilate phosphoribosyltransferase: H70737_21090.
3) N-(5-Phospho-D-ribosyl)anthranilate <=> 1-(2-Carboxyphenylamino)-1-deoxy-D-ribulose 5-phosphate (R03509, EC 5.3.1.24). Catalysed by phosphoribosylanthranilate isomerase: H70737_21080.
4) 1-(2-Carboxyphenylamino)-1-deoxy-D-ribulose 5-phosphate <=> Indoleglycerol phosphate. 1-(2-Carboxyphenylamino)-1-deoxy-D-ribulose 5-phosphate <=> Indoleglycerol phosphate + CO2 + H2O (R03508, EC 4.1.1.48). Catalysed by indole-3-glycerol phosphate synthase: H70737_21085.
5) Indoleglycerol phosphate <=> L-Tryptophan. L-Serine + Indoleglycerol phosphate <=> L-Tryptophan + D-Glyceraldehyde 3-phosphate + H2O (R02722, EC 4.2.1.20). Catalysed by tryptophan synthase alpha chain: H70737_21070; tryptophan synthase beta chain: H70737_21075.

[Reaction sequence 3]
1) Chorismate <=> Prephenate (R01715, EC 5.4.99.5). Catalysed by chorismate mutase: H70737_21100; chorismate mutase: H70737_24130; 3-deoxy-7-phosphoheptulonate synthase / chorismate mutase: H70737_26625.
2) Prephenate => Phenylpyruvate. Prephenate <=> Phenylpyruvate + H2O + CO2 (R01373, EC 4.2.1.51). Catalysed by prephenate dehydratase: H70737_24115.
3) Phenylpyruvate <=> L-Phenylalanine. L-Phenylalanine + 2-Oxoglutarate <=> Phenylpyruvate + L-Glutamate (R00694, EC 2.6.1.9). Catalysed by histidinol-phosphate aminotransferase: H70737_21065.

[Reaction sequence 4]
1) Chorismate <=> Prephenate. Reaction R01715 (H70737_21100, H70737_24130, H70737_26625), as in step 1 of reaction sequence 3.
2) Prephenate <=> 3-(4-Hydroxyphenyl)pyruvate. Prephenate + NAD+ <=> 3-(4-Hydroxyphenyl)pyruvate + CO2 + NADH + H+ (R01728, EC 1.3.1.12). Catalysed by prephenate dehydrogenase: H70737_21060.
3) 3-(4-Hydroxyphenyl)pyruvate <=> L-Tyrosine. L-Tyrosine + 2-Oxoglutarate <=> 3-(4-Hydroxyphenyl)pyruvate + L-Glutamate (R00734, EC 2.6.1.9). Catalysed by histidinol-phosphate aminotransferase: H70737_21065.

[Further reactions]
* L-Arogenate => L-Phenylalanine. L-Arogenate <=> L-Phenylalanine + H2O + CO2 (R00691, EC 4.2.1.51). Catalysed by prephenate dehydratase: H70737_24115.
* Indoleglycerol phosphate <=> Indole. Indoleglycerol phosphate <=> Indole + D-Glyceraldehyde 3-phosphate (R02340, EC 4.2.1.20). Catalysed by tryptophan synthase alpha chain: H70737_21070; tryptophan synthase beta chain: H70737_21075.
* Indole => L-Tryptophan. L-Serine + Indole <=> L-Tryptophan + H2O (R00674, EC 4.2.1.20). Catalysed by tryptophan synthase alpha chain: H70737_21070; tryptophan synthase beta chain: H70737_21075.

This pathway is Phenylalanine, tyrosine and tryptophan biosynthesis - Paenibacillus sp. FSL H7-0737.
KEGG pathway paej00400
Class: Metabolism > Amino acid metabolism

[Modules complete in this genome]
* Shikimate pathway, phosphoenolpyruvate + erythrose-4P => chorismate (M00022)
